One subsystem of Odoribacter_splanchnicus_1651_6_DSM_20712 (opencobra/cobratoolbox), a genome-scale metabolic model of Odoribacter splanchnicus: 18 reactions and 22 genes.

1. aspartate kinase, irreversible
   ATP + L-aspartate(1-) → ADP + 4-Phospho-L-aspartate  (cytosol)
   Genes: 709991.5.peg.2091 or 709991.5.peg.2650 or 709991.5.peg.3126 or 709991.5.peg.3765

2. aspartate-semialdehyde dehydrogenase, EC 1.2.1.11
   NADP+ + phosphate + L-Aspartate 4-semialdehyde ⇌ H+ + NADPH + 4-Phospho-L-aspartate  (cytosol)
   Genes: 709991.5.peg.3049

3. homoserine dehydrogenase (NADH)
   NAD+ + L-homoserine ⇌ H+ + NADH + L-Aspartate 4-semialdehyde  (cytosol)
   Genes: 709991.5.peg.3126

4. homoserine dehydrogenase (NADPH), EC 1.1.1.3
   NADP+ + L-homoserine ⇌ H+ + NADPH + L-Aspartate 4-semialdehyde  (cytosol)
   Genes: 709991.5.peg.3126

5. homoserine kinase, EC 2.7.1.39
   ATP + L-homoserine → H+ + ADP + O-phosphonato-L-homoserine(2-)  (cytosol)
   Genes: 709991.5.peg.602

6. threonine synthase, EC 4.2.3.1
   H2O + O-phosphonato-L-homoserine(2-) → phosphate + L-threonine  (cytosol)
   Genes: 709991.5.peg.309

7. Threonine Aldolase
   L-threonine ⇌ Glycine + acetaldehyde  (cytosol)
   Genes: 709991.5.peg.288

8. glycine-cleavage complex, EC 1.4.4.2
   H+ + Glycine + Lipoylprotein → CO2 + S-Aminomethyldihydrolipoylprotein  (cytosol)
   Genes: 709991.5.peg.2055

9. glycine cleavage complex, EC 2.1.2.10
   5,6,7,8-Tetrahydrofolate + S-Aminomethyldihydrolipoylprotein → Ammonium + Dihydrolipolprotein + 5,10-Methylenetetrahydrofolate  (cytosol)
   Genes: 709991.5.peg.1951 and 709991.5.peg.1899

10. glycine-cleavage complex, EC 1.8.1.4
   NAD+ + Dihydrolipolprotein → H+ + NADH + Lipoylprotein  (cytosol)
   Genes: 709991.5.peg.2311 or (709991.5.peg.1951) or (709991.5.peg.1951 and 709991.5.peg.2055)

11. glycine hydroxymethyltransferase, reversible, EC 2.1.2.1
   5,6,7,8-Tetrahydrofolate + L-serine ⇌ H2O + Glycine + 5,10-Methylenetetrahydrofolate  (cytosol)
   Genes: 709991.5.peg.1718

12. glycine C-acetyltransferase, EC 2.3.1.29, 2.3.1.37
   Acetyl-CoA + Glycine ⇌ CoA + L-2-amino-3-oxobutanoic acid  (cytosol)
   Genes: 709991.5.peg.3438 or 709991.5.peg.3697

13. L-2-amino-3-oxobutanoate decarboxylation (spontaneous), EC 1.1.1.381
   H+ + L-2-amino-3-oxobutanoic acid → CO2 + ammonioacetone  (cytosol)

14. L-threonine dehydrogenase, EC 1.1.1.103
   NAD+ + L-threonine → H+ + NADH + L-2-amino-3-oxobutanoic acid  (cytosol)
   Genes: 709991.5.peg.3153

15. L-threonine deaminase, EC 4.3.1.19
   L-threonine → Ammonium + 2-Oxobutanoate  (cytosol)
   Genes: 709991.5.peg.3085

16. 3-Phospho-D-glycerateNAD+ 2-oxidoreductase
   NAD+ + 3-Phospho-D-glycerate ⇌ H+ + NADH + 3-phosphonatooxypyruvate(3-)  (cytosol)
   Genes: 709991.5.peg.1499 or 709991.5.peg.1897 or 709991.5.peg.3540

17. phosphoserine transaminase, EC 2.6.1.52
   L-glutamate(1-) + 3-phosphonatooxypyruvate(3-) → 2-Oxoglutarate + O-Phospho-L-serine  (cytosol)
   Genes: 709991.5.peg.1898 or 709991.5.peg.521

18. phosphoserine phosphatase (L-serine), EC 3.1.3.3
   H2O + O-Phospho-L-serine → phosphate + L-serine  (cytosol)

Subsystem: Glycine, serine, alanine and threonine metabolism